Path2Models BMID000000140948: Reactions with no subsystem (part 4 of 4)
Organism: Bifidobacterium longum (strain DJO10A)
538 reactions and 311 genes.

412. RXN-14025
   UMP(2-) + H2O ⇌ uridine + phosphate  (intracellular)
   Genes: MetaCyc_GJB4_15_MONOMER or MetaCyc_GJB4_36_MONOMER

413. MNXR36198_i, EC 2.7.8.13
   UDP-N-acetylmuramoyl-L-alanyl-gamma-D-glutamyl-L-lysyl-D-alanyl-D-alanine(3-) + ditrans,octacis-undecaprenyl phosphate ⇌ undecaprenyldiphosphonato-N-acetylmuramoyl-L-alanyl-D-gamma-glutamyl-L-lysyl-D-alanyl-D-alanine + UMP(2-)  (intracellular)
   Genes: MetaCyc_GJB4_185_MONOMER

414. MNXR21181_i
   4 H2O + 2 a peptidoglycan dimer (mycobacteria) ⇌ H(+) + a peptidoglycan with L,D cross-links (mycobacteria) + 4 D-alanine zwitterion + ω, mono-trans,octa-cis-decaprenyl diphosphate  (intracellular)

415. MNXR62278_i, EC 3.4.16.4
   H(+) + a peptidoglycan with D,D cross-link (S. aureus) + 4 D-alanine zwitterion + Undecaprenyl diphosphate ⇌ 2 a peptidoglycan dimer (S. aureus) + 3 H2O  (intracellular)
   Genes: MetaCyc_GJB4_1912_MONOMER

416. MNXR35070_i, EC 3.4.17.14
   D-alanine zwitterion + UDP-N-acetylmuramoyl-L-alanyl-γ-D-glutamyl-L-lysyl-D-alanine ⇌ UDP-N-acetylmuramoyl-L-alanyl-gamma-D-glutamyl-L-lysyl-D-alanyl-D-alanine(3-) + H2O  (intracellular)
   Genes: MetaCyc_GJB4_1912_MONOMER

417. MNXR26369_i, EC 6.3.2.10
   H(+) + UDP-N-acetylmuramoyl-L-alanyl-gamma-D-glutamyl-L-lysyl-D-alanyl-D-alanine(3-) + ADP + phosphate ⇌ ATP + D-alanyl-D-alanine + UDP-N-acetylmuramoyl-L-alanyl-D-gamma-glutamyl-L-lysine(3-)  (intracellular)
   Genes: MetaCyc_GJB4_184_MONOMER

418. MNXR19851_i, EC 3.4.16.4
   D-alanine zwitterion + a N-acetylglucosamine--N-acetylmuramyl-(tetrapeptide) pyrophosphoryl-undecaprenol ⇌ a lipid II + H2O  (intracellular)
   Genes: MetaCyc_GJB4_1912_MONOMER

419. MNXR62356_i, EC 3.4.16.-
   H(+) + a peptidoglycan tetramer with L,D cross-links (L-lys-D-Asn-L-Lys) + 4 D-alanine zwitterion + Undecaprenyl diphosphate ⇌ 2 a peptidoglycan dimer (tetrapeptide) + 3 H2O  (intracellular)

420. UDP-N-acetylmuramoyl-L-alanyl-D-glutamyl-6-carboxy-L-lysyl-D-alanyl-D-alanine carboxypeptidase, EC 3.4.17.8
   D-alanine zwitterion + UDP-N-acetylmuramoyl-L-alanyl-D-glutamyl-meso-2,6-diaminoheptanedioate-D-alanine(4-) ⇌ UDP-N-acetylmuramoyl-L-alanyl-D-glutamyl-6-carboxy-L-lysyl-D-alanyl-D-alanine + H2O  (intracellular)
   Genes: MetaCyc_GJB4_1912_MONOMER

421. MNXR61525_i, EC 2.4.1.129
   undecaprenyldiphosphonato-N-acetyl-(N-acetylglucosaminyl)muramoyl-L-alanyl-gamma-D-glutamyl-L-lysyl-D-alanyl-D-alanine + peptidoglycan ⇌ peptidoglycan + Undecaprenyl diphosphate  (intracellular)
   Genes: MetaCyc_GJB4_1008_MONOMER

422. MNXR63920_i, EC 2.4.1.129
   H(+) + a peptidoglycan dimer (meso-diaminopimelate containing) + Undecaprenyl diphosphate ⇌ 2 N-acetylmuramoyl-L-alanyl-D-glutamyl-meso-2,6-diaminopimelyl-D-alanyl-D-alanine-diphosphoundecaprenyl-N-acetylglucosamine  (intracellular)
   Genes: MetaCyc_GJB4_182_MONOMER

423. MNXR24206_i, EC 2.7.7.-
   an insertion sequence element IS30 ⇌ an insertion sequence IS30 with integrated transposon  (intracellular)
   Genes: MetaCyc_GJB4_25_MONOMER or MetaCyc_GJB4_28_MONOMER or MetaCyc_GJB4_29_MONOMER or MetaCyc_GJB4_33_MONOMER or MetaCyc_GJB4_298_MONOMER or MetaCyc_GJB4_319_MONOMER or MetaCyc_GJB4_323_MONOMER or MetaCyc_GJB4_324_MONOMER or MetaCyc_GJB4_327_MONOMER or MetaCyc_GJB4_328_MONOMER or MetaCyc_GJB4_727_MONOMER or MetaCyc_GJB4_728_MONOMER or MetaCyc_GJB4_731_MONOMER or MetaCyc_GJB4_1020_MONOMER or MetaCyc_GJB4_1025_MONOMER or MetaCyc_GJB4_1027_MONOMER or MetaCyc_GJB4_1262_MONOMER or MetaCyc_GJB4_1376_MONOMER or MetaCyc_GJB4_1380_MONOMER or MetaCyc_GJB4_1458_MONOMER or MetaCyc_GJB4_1466_MONOMER or MetaCyc_GJB4_1615_MONOMER or MetaCyc_GJB4_1701_MONOMER or MetaCyc_GJB4_1715_MONOMER or MetaCyc_GJB4_1717_MONOMER or MetaCyc_GJB4_1863_MONOMER or MetaCyc_GJB4_1864_MONOMER or MetaCyc_GJB4_1866_MONOMER or MetaCyc_GJB4_1867_MONOMER or MetaCyc_GJB4_1871_MONOMER or MetaCyc_GJB4_1886_MONOMER or MetaCyc_GJB4_2025_MONOMER

424. ATP:protein phosphotransferase, EC 2.7.1.13, 2.7.11.1, 2.7.11.10, 2.7.11.11, 2.7.11.12, 2.7.11.13, 2.7.11.17, 2.7.11.21, 2.7.11.22, 2.7.11.24, 2.7.11.25, 2.7.11.30, 2.7.11.8, 2.7.11.9, 2.7.12.1, 2.7.12.2
   ATP + protein polypeptide chain ⇌ a phosphoprotein + ADP  (intracellular)
   Genes: MetaCyc_GJB4_304_MONOMER or MetaCyc_GJB4_677_MONOMER or MetaCyc_GJB4_986_MONOMER or MetaCyc_GJB4_1428_MONOMER or MetaCyc_GJB4_1429_MONOMER or MetaCyc_GJB4_1504_MONOMER

425. MNXR20038_i, EC 5.3.4.1
   a protein with correct disulfide bonds ⇌ a protein with incorrect disulfide bonds  (intracellular)
   Genes: MetaCyc_GJB4_1503_MONOMER

426. MNXR22117_i, EC 3.2.1.23
   H2O + XLXG xyloglucan oligosaccharide ⇌ beta-D-galactose + XXXG xyloglucan oligosaccharide  (intracellular)
   Genes: MetaCyc_GJB4_754_MONOMER or MetaCyc_GJB4_857_MONOMER or MetaCyc_GJB4_956_MONOMER or MetaCyc_GJB4_1035_MONOMER or MetaCyc_GJB4_2020_MONOMER or MetaCyc_GJB4_2021_MONOMER

427. MNXR22118_i, EC 3.2.1.23
   2 H2O + XLLG xyloglucan oligosaccharide ⇌ 2 beta-D-galactose + XXXG xyloglucan oligosaccharide  (intracellular)
   Genes: MetaCyc_GJB4_754_MONOMER or MetaCyc_GJB4_857_MONOMER or MetaCyc_GJB4_956_MONOMER or MetaCyc_GJB4_1035_MONOMER or MetaCyc_GJB4_2020_MONOMER or MetaCyc_GJB4_2021_MONOMER

428. MNXR61892_i, EC 3.2.1.108, 3.2.1.23
   H2O + alpha-lactose ⇌ beta-D-glucose + beta-D-galactose  (intracellular)
   Genes: MetaCyc_GJB4_754_MONOMER or MetaCyc_GJB4_857_MONOMER or MetaCyc_GJB4_956_MONOMER or MetaCyc_GJB4_1035_MONOMER or MetaCyc_GJB4_2020_MONOMER or MetaCyc_GJB4_2021_MONOMER

429. 3-Ketolactose galactohydrolase, EC 3.2.1.23
   H2O + 3'-ketolactose ⇌ beta-D-glucose + 3-keto-beta-D-galactose  (intracellular)
   Genes: MetaCyc_GJB4_754_MONOMER or MetaCyc_GJB4_857_MONOMER or MetaCyc_GJB4_956_MONOMER or MetaCyc_GJB4_1035_MONOMER or MetaCyc_GJB4_2020_MONOMER or MetaCyc_GJB4_2021_MONOMER

430. MNXR39733_i
   beta-D-glucose + alpha-maltoheptaose ⇌ alpha-maltohexaose + beta-maltose  (intracellular)
   Genes: MetaCyc_GJB4_1365_MONOMER or MetaCyc_GJB4_1754_MONOMER

431. MNXR39730_i, EC 2.4.1.25
   beta-D-glucose + alpha-maltotetraose ⇌ alpha-maltotriose + beta-maltose  (intracellular)
   Genes: MetaCyc_GJB4_1365_MONOMER or MetaCyc_GJB4_1754_MONOMER

432. MNXR62566_i, EC 2.4.1.25
   linear maltodextrin + alpha-D-glucose ⇌ linear maltodextrin + beta-maltose  (intracellular)
   Genes: MetaCyc_GJB4_1365_MONOMER or MetaCyc_GJB4_1754_MONOMER

433. 1,4-alpha-D-Glucan:orthophosphate alpha-D-glucosyltransferase, EC 2.4.1.1
   linear maltodextrin + phosphate ⇌ linear maltodextrin + alpha-D-glucose 1-phosphate(2-)  (intracellular)
   Genes: MetaCyc_GJB4_1436_MONOMER

434. MNXR62565_i, EC 3.2.1.-
   starch + H2O ⇌ D-glucopyranose + linear maltodextrin + beta-maltose  (intracellular)
   Genes: MetaCyc_GJB4_1367_MONOMER

435. MNXR61690_i, EC 3.2.1.141
   alpha,alpha-trehalose + linear maltodextrin ⇌ a maltooligosyl-trehalose  (intracellular)
   Genes: MetaCyc_GJB4_1367_MONOMER

436. MNXR61837_i, EC 5.4.99.15
   linear maltodextrin ⇌ a maltooligosyl-trehalose  (intracellular)

437. MNXR63227_i, EC 3.2.1.68
   H2O + glycogen ⇌ linear maltodextrin  (intracellular)
   Genes: MetaCyc_GJB4_761_MONOMER

438. MNXR39720_i, EC 3.2.1.20
   H2O + alpha-maltotriose ⇌ beta-maltose + alpha-D-glucose  (intracellular)
   Genes: MetaCyc_GJB4_73_MONOMER or MetaCyc_GJB4_205_MONOMER or MetaCyc_GJB4_1360_MONOMER or MetaCyc_GJB4_1381_MONOMER

439. MNXR61672_i, EC 3.2.1.1
   starch + H2O ⇌ glucose + beta-maltose  (intracellular)
   Genes: MetaCyc_GJB4_1367_MONOMER

440. MNXR22483_i, EC 2.4.1.25
   a long-linear glucan + alpha-D-glucose ⇌ a short glucan  (intracellular)
   Genes: MetaCyc_GJB4_1365_MONOMER or MetaCyc_GJB4_1754_MONOMER

441. MNXR22480_i, EC 3.2.1.1
   H2O + a long-linear glucan ⇌ a short glucan  (intracellular)
   Genes: MetaCyc_GJB4_1367_MONOMER

442. MNXR63885_i, EC 2.4.1.1
   phosphate + alpha-D-glucose ⇌ alpha-D-glucose 1-phosphate(2-) + alpha-D-glucose  (intracellular)
   Genes: MetaCyc_GJB4_1436_MONOMER

443. MNXR63373_i, EC 2.4.1.18
   alpha-D-glucose ⇌ starch  (intracellular)
   Genes: MetaCyc_GJB4_779_MONOMER

444. MNXR22478_i, EC 3.2.1.1
   starch + H2O ⇌ a large-branched glucan  (intracellular)
   Genes: MetaCyc_GJB4_1367_MONOMER

445. MNXR22479_i, EC 3.2.1.41
   a large-branched glucan + H2O ⇌ a long-linear glucan  (intracellular)
   Genes: MetaCyc_GJB4_761_MONOMER

446. MNXR37629_i, EC 2.4.1.1
   a long-linear glucan + phosphate ⇌ a long-linear glucan + alpha-D-glucose 1-phosphate(2-)  (intracellular)
   Genes: MetaCyc_GJB4_1436_MONOMER

447. MNXR37313_i
   beta-D-glucose 1-phosphate(2-) ⇌ alpha-D-glucose 1-phosphate(2-)  (intracellular)

448. MNXR37145_i, EC 2.4.1.1
   alpha-maltotetraose + alpha-D-glucose 1-phosphate(2-) ⇌ glycogen + phosphate  (intracellular)
   Genes: MetaCyc_GJB4_1436_MONOMER

449. MNXR22897_i, EC 2.4.1.18
   glycogen ⇌ a glucosylated glycogenin  (intracellular)
   Genes: MetaCyc_GJB4_779_MONOMER

450. MNXR61970_i, EC 2.4.1.18
   alpha-D-glucose ⇌ glycogen  (intracellular)
   Genes: MetaCyc_GJB4_779_MONOMER

451. MNXR61973_i, EC 2.4.1.1
   limit dextrin + alpha-D-glucose 1-phosphate(2-) ⇌ glycogen + phosphate  (intracellular)
   Genes: MetaCyc_GJB4_1436_MONOMER

452. MNXR39737_i, EC 2.4.1.1
   alpha-maltotriose + alpha-D-glucose 1-phosphate(2-) ⇌ alpha-maltotetraose + phosphate  (intracellular)
   Genes: MetaCyc_GJB4_1436_MONOMER

453. MNXR63884_i, EC 3.2.1.33
   H2O + limit dextrin ⇌ alpha-maltotetraose + a debranched limit dextrin  (intracellular)
   Genes: MetaCyc_GJB4_1757_MONOMER

454. MNXR19762_i, EC 3.2.1.33
   beta-D-glucose + a debranched limit dextrin ⇌ a limit dextrin with short branches + H2O  (intracellular)

455. MNXR63669_i, EC 2.4.1.25
   limit dextrin ⇌ a limit dextrin with short branches  (intracellular)
   Genes: MetaCyc_GJB4_1365_MONOMER or MetaCyc_GJB4_1754_MONOMER

456. MNXR37839_i, EC 2.4.1.1
   alpha-D-glucose 1-phosphate(2-) ⇌ a debranched limit dextrin + phosphate  (intracellular)
   Genes: MetaCyc_GJB4_1436_MONOMER

457. MNXR37560_i, EC 2.4.1.1
   a linear malto-oligosaccharide + phosphate ⇌ a linear malto-oligosaccharide + alpha-D-glucose 1-phosphate(2-)  (intracellular)
   Genes: MetaCyc_GJB4_1436_MONOMER

458. MNXR62020_i, EC 3.2.1.20
   H2O + alpha-D-glucose ⇌ alpha-D-glucose + alpha-D-glucose  (intracellular)
   Genes: MetaCyc_GJB4_73_MONOMER or MetaCyc_GJB4_205_MONOMER or MetaCyc_GJB4_1360_MONOMER or MetaCyc_GJB4_1381_MONOMER

459. MNXR14493_i, EC 3.2.1.107, 3.2.1.20, 3.2.1.22, 3.2.1.48, 3.2.1.84
   H2O + alpha-maltose ⇌ 2 alpha-D-glucose  (intracellular)
   Genes: MetaCyc_GJB4_73_MONOMER or MetaCyc_GJB4_205_MONOMER or MetaCyc_GJB4_1360_MONOMER or MetaCyc_GJB4_1381_MONOMER

460. MNXR61734_i, EC 3.2.1.1, 3.2.1.98
   H2O + alpha-D-glucose ⇌ alpha-maltohexaose + alpha-D-glucose  (intracellular)
   Genes: MetaCyc_GJB4_1367_MONOMER

461. MNXR61869_i, EC 3.2.1.1
   H2O + alpha-D-glucose ⇌ alpha-maltopentaose + alpha-D-glucose  (intracellular)
   Genes: MetaCyc_GJB4_1367_MONOMER

462. MNXR62592_i, EC 2.4.1.25
   alpha-maltotriose + glucan ⇌ D-glucopyranose + glucan  (intracellular)
   Genes: MetaCyc_GJB4_1365_MONOMER or MetaCyc_GJB4_1754_MONOMER

463. MNXR61962_i, EC 5.3.1.5
   D-glucopyranose ⇌ keto-D-fructose  (intracellular)
   Genes: MetaCyc_GJB4_1939_MONOMER

464. MNXR59098_i, EC 3.2.1.135, 3.2.1.41, 3.2.1.54
   H2O + pullulans ⇌ alpha-maltotriose  (intracellular)
   Genes: MetaCyc_GJB4_761_MONOMER

465. MNXR20123_i, EC 3.2.1.22
   H2O + beta-melibiose ⇌ beta-D-glucose + alpha-D-galactose  (intracellular)
   Genes: MetaCyc_GJB4_1532_MONOMER or MetaCyc_GJB4_1545_MONOMER or MetaCyc_GJB4_1591_MONOMER

466. MNXR24841_i, EC 3.2.1.93
   H2O + alpha,alpha-trehalose 6-phosphate(2-) ⇌ beta-D-glucose + beta-D-glucose 6-phosphate(2-)  (intracellular)
   Genes: MetaCyc_GJB4_1228_MONOMER

467. MNXR19759_i, EC 3.2.1.26
   beta-D-fructofuranose + beta-D-glucose 6-phosphate(2-) ⇌ sucrose 6(F)-phosphate(2-) + H2O  (intracellular)
   Genes: MetaCyc_GJB4_124_MONOMER

468. MNXR20373_i, EC 2.7.1.6
   H(+) + alpha-D-galactose 1-phosphate(2-) + ADP ⇌ ATP + alpha-D-galactose  (intracellular)
   Genes: MetaCyc_GJB4_1003_MONOMER

469. MNXR21524_i, EC 3.2.1.22
   stachyose + H2O ⇌ alpha-D-galactose + raffinose  (intracellular)
   Genes: MetaCyc_GJB4_1532_MONOMER or MetaCyc_GJB4_1545_MONOMER or MetaCyc_GJB4_1591_MONOMER

470. MNXR6513_i, EC 3.2.1.-, 3.2.1.22
   H2O + raffinose ⇌ sucrose + alpha-D-galactose  (intracellular)
   Genes: MetaCyc_GJB4_1532_MONOMER or MetaCyc_GJB4_1545_MONOMER or MetaCyc_GJB4_1591_MONOMER

471. MNXR62547_i, EC 3.2.1.22
   A + alpha-D-galactose ⇌ H2O + alpha-D-galactoside  (intracellular)
   Genes: MetaCyc_GJB4_1532_MONOMER or MetaCyc_GJB4_1545_MONOMER or MetaCyc_GJB4_1591_MONOMER

472. MNXR8754_i, EC 5.1.3.3, 5.1.3.-
   beta-D-galactose ⇌ alpha-D-galactose  (intracellular)
   Genes: MetaCyc_GJB4_234_MONOMER or MetaCyc_GJB4_235_MONOMER

473. MNXR22116_i, EC 3.2.1.23
   H2O + XXLG xyloglucan oligosaccharide ⇌ beta-D-galactose + XXXG xyloglucan oligosaccharide  (intracellular)
   Genes: MetaCyc_GJB4_754_MONOMER or MetaCyc_GJB4_857_MONOMER or MetaCyc_GJB4_956_MONOMER or MetaCyc_GJB4_1035_MONOMER or MetaCyc_GJB4_2020_MONOMER or MetaCyc_GJB4_2021_MONOMER

474. MNXR61701_i, EC 3.2.1.23
   H2O + a beta-D-galactoside ⇌ beta-D-galactose + a non galactosylated galactose acceptor  (intracellular)
   Genes: MetaCyc_GJB4_754_MONOMER or MetaCyc_GJB4_857_MONOMER or MetaCyc_GJB4_956_MONOMER or MetaCyc_GJB4_1035_MONOMER or MetaCyc_GJB4_2020_MONOMER or MetaCyc_GJB4_2021_MONOMER

475. MNXR24122_i, EC 3.2.2.28
   DNA containing a base with lesion + H2O ⇌ base with lesion + a DNA containing abasic site  (intracellular)
   Genes: MetaCyc_GJB4_894_MONOMER

476. MNXR61727_i, EC 3.2.1.8
   H2O + a (1→4)-β-D-xylan ⇌ xylotetraose  (intracellular)
   Genes: MetaCyc_GJB4_1719_MONOMER

477. MNXR61705_i, EC 3.2.1.37
   H2O + xylotetraose ⇌ beta-D-xylose  (intracellular)
   Genes: MetaCyc_GJB4_1346_MONOMER or MetaCyc_GJB4_1595_MONOMER or MetaCyc_GJB4_1596_MONOMER or MetaCyc_GJB4_1597_MONOMER or MetaCyc_GJB4_1600_MONOMER or MetaCyc_GJB4_1719_MONOMER or MetaCyc_GJB4_1946_MONOMER or MetaCyc_GJB4_1947_MONOMER

478. 2-O-(6-phospho-alpha-D-mannosyl)-D-glycerate 6-phosphomannohydrolase, EC 3.2.1.170
   H2O + 2-O-(6-phospho-alpha-D-mannosyl)-D-glycerate ⇌ D-glycerate + D-mannopyranose 6-phosphate(2-)  (intracellular)
   Genes: MetaCyc_GJB4_197_MONOMER or MetaCyc_GJB4_198_MONOMER or MetaCyc_GJB4_200_MONOMER

479. MNXR63914_i, EC 3.2.1.-
   alpha-lactose ⇌ beta-(1->6)-galactobiose  (intracellular)
   Genes: MetaCyc_GJB4_754_MONOMER or MetaCyc_GJB4_857_MONOMER or MetaCyc_GJB4_956_MONOMER or MetaCyc_GJB4_1035_MONOMER or MetaCyc_GJB4_2020_MONOMER or MetaCyc_GJB4_2021_MONOMER

480. MNXR49662_i, EC 3.2.1.4
   cellodextrin ⇌ cellulose + H2O  (intracellular)
   Genes: MetaCyc_GJB4_2008_MONOMER

481. MNXR20666_i, EC 3.1.3.48
   H2O + a protein-L-tyrosine phosphate ⇌ a [protein]-L-tyrosine + phosphate  (intracellular)
   Genes: MetaCyc_GJB4_1855_MONOMER

482. MNXR61838_i, EC 5.99.1.3
   ATP + double-stranded DNA ⇌ a negatively supercoiled DNA + ADP + phosphate  (intracellular)
   Genes: MetaCyc_GJB4_363_MONOMER or MetaCyc_GJB4_1320_MONOMER or MetaCyc_GJB4_1479_MONOMER or MetaCyc_GJB4_1480_MONOMER

483. MNXR20040_i, EC 5.99.1.2
   a negatively supercoiled DNA ⇌ a relaxed DNA  (intracellular)
   Genes: MetaCyc_GJB4_313_MONOMER or MetaCyc_GJB4_363_MONOMER or MetaCyc_GJB4_1320_MONOMER

484. MNXR21150_i
   CoA + VC0771-MONOMER ⇌ CPLX-7944 + adenosine 3',5'-bisphosphate  (intracellular)
   Genes: MetaCyc_GJB4_1692_MONOMER

485. MNXR20334_i
   CoA + an apo aryl-carrier protein + APO-ENTB ⇌ ENTB-CPLX + a holo aryl-carrier protein + adenosine 3',5'-bisphosphate  (intracellular)
   Genes: MetaCyc_GJB4_1692_MONOMER

486. MNXR20792_i
   (S)-4,5-dihydroxypentane-2,3-dione ⇌ (2S,4S)-2-methyl-2,4-dihydroxydihydrofuran-3-one  (intracellular)

487. MNXR20794_i
   H2O + (2S,4S)-2-methyl-2,4-dihydroxydihydrofuran-3-one ⇌ (2S,4S)-2-methyl-2,3,3,4-tetrahydroxytetrahydrofuran  (intracellular)

488. MNXR62124_i
   (S)-4,5-dihydroxypentane-2,3-dione ⇌ (2R,4S)-2-methyl-2,4-dihydroxydihydrofuran-3-one  (intracellular)

489. MNXR62125_i
   H2O + (2R,4S)-2-methyl-2,4-dihydroxydihydrofuran-3-one ⇌ (2R,4S)-2-methyltetrahydrofuran-2,3,3,4-tetrol  (intracellular)

490. MNXR20037_i, EC 5.3.3.14
   a cis-Δ3-decenoyl-[acp] ⇌ a trans-Δ2-decenoyl-[acp]  (intracellular)

491. MNXR20567_i, EC 2.7.1.59
   H(+) + N-acetyl-D-glucosamine 6-phosphate + ADP ⇌ N-acetyl-beta-D-glucosamine + ATP  (intracellular)
   Genes: MetaCyc_GJB4_216_MONOMER

492. MNXR63890_i, EC 3.2.1.52
   N-acetyl-beta-D-glucosamine + 1,6-anhydro-N-acetyl-beta-muramate ⇌ N-acetyl-β-D-glucosamine(anhydrous)-N-acetylmuramate + H2O  (intracellular)
   Genes: MetaCyc_GJB4_71_MONOMER

493. MNXR19472_i, EC 2.4.1.211
   beta-D-Galp-(1->3)-D-GlcpNAc + phosphate ⇌ N-acetyl-beta-D-glucosamine + alpha-D-galactose 1-phosphate(2-)  (intracellular)
   Genes: MetaCyc_GJB4_1828_MONOMER

494. MNXR20475_i, EC 2.7.1.95
   H(+) + a kanamycin-3-phosphate + ADP ⇌ kanamycins + ATP  (intracellular)
   Genes: MetaCyc_GJB4_109_MONOMER

495. MNXR63002_i
   2-Hydroxy-2,4-pentadienoate ⇌ (3Z)-2-oxopent-3-enoate  (intracellular)

496. MNXR63873_i, EC 2.7.7.-
   single-stranded DNA ⇌ a short RNA Segment  (intracellular)
   Genes: MetaCyc_GJB4_934_MONOMER

497. MNXR63919_i
   3-trans,5-cis-tetradecadienoyl-CoA ⇌ 2-trans,5-cis-tetradecadienoyl-CoA  (intracellular)

498. MNXR24269_i
   H2O + 2-trans,5-cis-tetradecadienoyl-CoA ⇌ 3-hydroxy-5-cis-tetradecenoyl-CoA  (intracellular)

499. MNXR61712_i, EC 3.2.1.52
   an N-acetyl-β-D-hexosaminide + H2O ⇌ an N-acetyl-β-D-hexosamine + A  (intracellular)
   Genes: MetaCyc_GJB4_71_MONOMER

500. MNXR61702_i, EC 3.2.1.24
   A + alpha-D-mannose ⇌ H2O + alpha-D-mannoside  (intracellular)
   Genes: MetaCyc_GJB4_197_MONOMER or MetaCyc_GJB4_198_MONOMER or MetaCyc_GJB4_200_MONOMER

501. MNXR62645_i, EC 3.2.1.52
   H2O + beta-D-GlcpNAc-(1->4)-beta-D-GlcpNAc-(1->4)-beta-D-GlcpNAc ⇌ N-acetyl-D-glucosamine + N,N'-diacetylchitobiose  (intracellular)
   Genes: MetaCyc_GJB4_71_MONOMER

502. MNXR62415_i, EC 3.2.1.52
   H2O + an N-acetyl-D-galactosalaminyl-[glycoprotein] ⇌ Polysaccharide + N-acetyl-beta-D-galactosamine  (intracellular)
   Genes: MetaCyc_GJB4_71_MONOMER

503. MNXR49443_i
   dipeptide ⇌ a small peptide  (intracellular)
   Genes: MetaCyc_GJB4_1422_MONOMER or MetaCyc_GJB4_1836_MONOMER

504. MNXR19648_i, EC 3.1.21.2
   an AP(apurinic or apyrimidinic) site created by glycosylic bond cleavage ⇌ AP site removed from DNA  (intracellular)
   Genes: MetaCyc_GJB4_505_MONOMER

505. MNXR62606_i, EC 3.1.1.29
   H2O + Asn-tRNA(Asn) ⇌ 2 H(+) + L-asparagine zwitterion + tRNA(Asn)  (intracellular)
   Genes: MetaCyc_GJB4_806_MONOMER

506. MNXR61873_i, EC 3.1.1.29
   H2O + N-substituted aminoacyl-tRNA ⇌ an N-substituted amino acid + polynucleotide  (intracellular)
   Genes: MetaCyc_GJB4_806_MONOMER

507. MNXR63853_i
   polynucleotide ⇌ tRNA containing 5,6-dihydrouridine  (intracellular)
   Genes: MetaCyc_GJB4_136_MONOMER

508. RXN-14026
   CMP + H2O ⇌ cytidine + phosphate  (intracellular)
   Genes: MetaCyc_GJB4_15_MONOMER or MetaCyc_GJB4_36_MONOMER

509. MNXR63871_i
   ADP + single-stranded DNA + phosphate ⇌ a supercoiled duplex DNA + ATP  (intracellular)
   Genes: MetaCyc_GJB4_1271_MONOMER

510. MNXR34830_i
   H(+) + ADP + sphingosine-1-phosphate ⇌ sphingosine(1+) + ATP  (intracellular)
   Genes: MetaCyc_GJB4_1335_MONOMER or MetaCyc_GJB4_1821_MONOMER

511. MNXR61623_i, EC 2.8.3.9
   acetoacetate + butanoyl-CoA ⇌ butyrate + acetoacetyl-CoA  (intracellular)

512. MNXR4586_i, EC 2.7.1.16, 2.7.1.47
   H(+) + D-ribulose 5-phosphate(2-) + ADP ⇌ ATP + D-ribulose  (intracellular)

513. MNXR19655_i, EC 3.1.22.4
   DNA combined with exogenous DNA to form a recombinational junction ⇌ resolution of recombinational junction formation of two intact strands  (intracellular)
   Genes: MetaCyc_GJB4_469_MONOMER

514. MNXR21853_i, EC 2.7.1.171
   H(+) + a [protein]-N6-(3-O-phospho-D-fructosyl)-L-lysine + ADP ⇌ a [protein]-N6-D-fructosyl-L-lysine + ATP  (intracellular)
   Genes: MetaCyc_GJB4_458_MONOMER

515. MNXR49336_i, EC 5.2.1.8
   peptidylproline (ω = 180) ⇌ peptidylproline (ω = 0)  (intracellular)
   Genes: MetaCyc_GJB4_329_MONOMER or MetaCyc_GJB4_796_MONOMER or MetaCyc_GJB4_1157_MONOMER

516. MNXR19809_i, EC 3.2.1.99
   a (1->5)-α-L-arabinan oligosaccharide ⇌ an L-arabinan + H2O  (intracellular)
   Genes: MetaCyc_GJB4_1595_MONOMER

517. MNXR61714_i, EC 3.2.1.55
   H2O + a (1->5)-α-L-arabinan oligosaccharide ⇌ beta-L-arabinofuranose  (intracellular)
   Genes: MetaCyc_GJB4_925_MONOMER or MetaCyc_GJB4_954_MONOMER or MetaCyc_GJB4_1383_MONOMER or MetaCyc_GJB4_1594_MONOMER or MetaCyc_GJB4_1802_MONOMER

518. MNXR9190_i, EC 5.4.99.25
   a tRNA pseudouridine55 ⇌ a tRNA uridine55  (intracellular)
   Genes: MetaCyc_GJB4_1797_MONOMER

519. MNXR5372_i, EC 2.7.1.17
   H(+) + D-xylulose 5-phosphate(2-) + ADP ⇌ ATP + D-xylulose  (intracellular)
   Genes: MetaCyc_GJB4_1954_MONOMER

520. MNXR32942_i, EC 5.3.1.5
   aldehydo-D-xylose ⇌ D-xylulose  (intracellular)
   Genes: MetaCyc_GJB4_1939_MONOMER

521. MNXR62122_i, EC 2.7.1.16
   H(+) + L-xylulose 5-phosphate(2-) + ADP ⇌ L(or D)-ribulose + ATP  (intracellular)
   Genes: MetaCyc_GJB4_1050_MONOMER

522. MNXR5448_i, EC 2.7.1.16
   H(+) + ADP + L-ribulose 5-phosphate(2-) ⇌ ATP + L-ribulose  (intracellular)

523. MNXR5440_i, EC 5.3.1.4
   L-ribulose ⇌ L-arabinopyranose  (intracellular)
   Genes: MetaCyc_GJB4_1048_MONOMER

524. MNXR63918_i, EC 3.1.2.-
   H2O + 3-trans,5-cis-tetradecadienoyl-CoA ⇌ H(+) + CoA + 3-trans,5-cis-tetradecadienoate  (intracellular)
   Genes: MetaCyc_GJB4_1921_MONOMER

525. MNXR24194_i, EC 5.99.1.-
   a DNA segment ⇌ a DNA segment in reverse orientation  (intracellular)
   Genes: MetaCyc_GJB4_293_MONOMER

526. MNXR62226_i, EC 4.1.2.25
   glycolaldehyde + 2-amino-6-(hydroxymethyl)-7,8-dihydropteridin-4-ol ⇌ 7,8-dihydromonapterin  (intracellular)
   Genes: MetaCyc_GJB4_1919_MONOMER

527. MNXR19906_i, EC 3.4.21.88
   cleaved repressor LexA ⇌ repressor LexA  (intracellular)
   Genes: MetaCyc_GJB4_174_MONOMER

528. MNXR61729_i, EC 3.2.1.89
   H2O + a plant arabinogalactan type I ⇌ a galactotetraose  (intracellular)
   Genes: MetaCyc_GJB4_1033_MONOMER

529. RXN-14006
   S-methyl-5-thio-D-ribulose 1-phosphate(2-) ⇌ 1-methylthio-xylulose 5-phosphate: C6H11O7PS  (intracellular)

530. MNXR56429_i, EC 3.1.3.3
   H(+) + serine zwitterion + phosphate ⇌ H(+) + O-phosphonatooxyserine(2-) + H2O  (intracellular)
   Genes: MetaCyc_GJB4_672_MONOMER or MetaCyc_GJB4_2039_MONOMER

531. MNXR21669_i, EC 4.2.1.-
   H2O + 5-chloro-4-hydroxy-2-oxopentanoate ⇌ 5-chloro-5-deoxy-D-ribonate  (intracellular)
   Genes: MetaCyc_GJB4_2035_MONOMER

532. MNXR21666_i
   H(+) + 5-chloro-5-deoxy-D-ribonate ⇌ 5-chloro-5-deoxy-D-ribono-γ-lactone + H2O  (intracellular)

533. BIOMASS_REACTION
   glycine + L-tyrosine zwitterion + L-aspartate(1-) + L-lysinium(1+) + L-threonine zwitterion + L-isoleucine zwitterion + L-leucine zwitterion + L-valine zwitterion + L-argininium(1+) + L-asparagine zwitterion + glutamate(1-) + L-glutamine zwitterion + L-proline + L-histidine zwitterion + L-alanine zwitterion + L-serine + L-cysteine zwitterion + L-methionine zwitterion + L-phenylalanine + L-tryptophan zwitterion + AMP + GMP(3-) + CMP + UMP(2-) + dAMP + dGMP(2-) + dCMP(2-) + dTMP + glycogen + ATP → ADP + phosphate + biomass  (biomass)

534. MNXR19827_i, EC 3.4.11.-, 3.4.11.2, 3.4.21.-
   polypeptide ⇌ 2 polypeptide  (intracellular)
   Genes: MetaCyc_GJB4_979_MONOMER

535. Arylsulfate:phenol sulfotransferase, EC 2.8.2.22
   aryl sulfate + phenol ⇌ aryl sulfate + phenol  (intracellular)
   Genes: MetaCyc_GJB4_63_MONOMER

536. MNXR62052_i, EC 2.4.2.6
   a 2-deoxy-D-ribosyl-base + nucleobase ⇌ a 2-deoxy-D-ribosyl-base + nucleobase  (intracellular)
   Genes: MetaCyc_GJB4_1993_MONOMER

537. MNXR20341_i, EC 3.6.1.11
   H2O + long chain polyphosphate ⇌ long chain polyphosphate + phosphate  (intracellular)
   Genes: MetaCyc_GJB4_800_MONOMER or MetaCyc_GJB4_1989_MONOMER

538. MNXR20651_i, EC 2.7.4.1
   ATP + long chain polyphosphate ⇌ long chain polyphosphate + ADP  (intracellular)
   Genes: MetaCyc_GJB4_1646_MONOMER